One subsystem of GCF_000020425.1-checkpoint (canc1993/cheshire-gapfilling), a genome-scale metabolic model of an organism or community that the file does not name: 111 reactions and 7 genes.
The model file names no subsystems; reactions are grouped by the subsystem or pathway that their identifiers have in BiGG, VMH, KEGG or MetaCyc, so a group may be only a fragment of its pathway.

reaction | equation | compartment | EC | gene rule | PMID
Acyl-(acyl carrier protein):phosphate acyltransferase (C12:0) | Dodecanoyl-ACP (n-C12:0ACP) + H+ + Phosphate => Acyl carrier protein + Dodecanoly-phosphate (n-C12:0) | cytosol | - | - | -
Acylphosphatase (C12:0) | Dodecanoly-phosphate (n-C12:0) + H2O => Dodecanoate (n-C12:0) + 2 H+ + Phosphate | cytosol | - | WP_012577198.1 | -
2-acyl-glycerophospho-ethanolamine acyltransferase (n-C12:0) | 2-Acyl-sn-glycero-3-phosphoethanolamine (n-C12:0) + ATP + Dodecanoate (n-C12:0) => AMP + Phosphatidylethanolamine (didodecanoyl, n-C12:0) + Diphosphate | cytosol | - | WP_012577007.1 | -
2-acyl-glycerophospho-glycerol acyltransferase (n-C12:0) | 2-Acyl-sn-glycero-3-phosphoglycerol (n-C12:0) + ATP + Dodecanoate (n-C12:0) => AMP + Phosphatidylglycerol (didodecanoyl, n-C12:0) + Diphosphate | cytosol | - | WP_012577007.1 | -
Acyl-(acyl carrier protein):phosphate acyltransferase (C14:0) | H+ + Myristoyl-ACP (n-C14:0ACP) + Phosphate => Acyl carrier protein + Tetradecanoyl-phosphate (n-C14:0) | cytosol | - | - | -
Acylphosphatase (C14:0) | H2O + Tetradecanoyl-phosphate (n-C14:0) => 2 H+ + Phosphate + Tetradecanoate (n-C14:0) | cytosol | - | WP_012577198.1 | -
2-acyl-glycerophospho-ethanolamine acyltransferase (n-C14:0) | 2-Acyl-sn-glycero-3-phosphoethanolamine (n-C14:0) + ATP + Tetradecanoate (n-C14:0) => AMP + Phosphatidylethanolamine (ditetradecanoyl, n-C14:0) + Diphosphate | cytosol | - | WP_012577007.1 | -
2-acyl-glycerophospho-glycerol acyltransferase (n-C14:0) | 2-Acyl-sn-glycero-3-phosphoglycerol (n-C14:0) + ATP + Tetradecanoate (n-C14:0) => AMP + Phosphatidylglycerol (ditetradecanoyl, n-C14:0) + Diphosphate | cytosol | - | WP_012577007.1 | -
Acyl-(acyl carrier protein):phosphate acyltransferase (C14:1) | H+ + Phosphate + Cis-tetradec-7-enoyl-[acyl-carrier protein] (n-C14:1) => Acyl carrier protein + Tetradecanoyl-phosphate (n-C14:1) | cytosol | - | - | -
Acylphosphatase (C14:1) | H2O + Tetradecanoyl-phosphate (n-C14:1) => 2 H+ + Phosphate + Tetradecenoate (n-C14:1) | cytosol | - | WP_012577198.1 | -
2-acyl-glycerophospho-ethanolamine acyltransferase (n-C14:1) | 2-Acyl-sn-glycero-3-phosphoethanolamine (n-C14:1) + ATP + Tetradecenoate (n-C14:1) => AMP + Phosphatidylethanolamine (ditetradec-7-enoyl, n-C14:1) + Diphosphate | cytosol | - | WP_012577007.1 | -
2-acyl-glycerophospho-glycerol acyltransferase (n-C14:1) | 2-Acyl-sn-glycero-3-phosphoglycerol (n-C14:1) + ATP + Tetradecenoate (n-C14:1) => AMP + Phosphatidylglycerol (ditetradec-7-enoyl, n-C14:1) + Diphosphate | cytosol | - | WP_012577007.1 | -
Acyl-(acyl carrier protein):phosphate acyltransferase (C16:0) | H+ + Palmitoyl-ACP (n-C16:0ACP) + Phosphate => Acyl carrier protein + Hexadecanoyl-phosphate (n-C16:0) | cytosol | - | - | -
Acylphosphatase (C16:0) | H2O + Hexadecanoyl-phosphate (n-C16:0) => 2 H+ + Hexadecanoate (n-C16:0) + Phosphate | cytosol | - | WP_012577198.1 | -
2-acyl-glycerophospho-ethanolamine acyltransferase (n-C16:0) | 2-Acyl-sn-glycero-3-phosphoethanolamine (n-C16:0) + ATP + Hexadecanoate (n-C16:0) => AMP + Phosphatidylethanolamine (dihexadecanoyl, n-C16:0) + Diphosphate | cytosol | 2.3.1.40 | WP_012577007.1 | -
2-acyl-glycerophospho-glycerol acyltransferase (n-C16:0) | 2-Acyl-sn-glycero-3-phosphoglycerol (n-C16:0) + ATP + Hexadecanoate (n-C16:0) => AMP + Phosphatidylglycerol (dihexadecanoyl, n-C16:0) + Diphosphate | cytosol | - | WP_012577007.1 | -
Acyl-(acyl carrier protein):phosphate acyltransferase (C16:1) | H+ + Cis-hexadec-9-enoyl-[acyl-carrier protein] (n-C16:1) + Phosphate => Acyl carrier protein + Hexadecanoyl-phosphate (n-C16:1) | cytosol | - | - | -
Acylphosphatase (C16:1) | H2O + Hexadecanoyl-phosphate (n-C16:1) => 2 H+ + Hexadecenoate (n-C16:1) + Phosphate | cytosol | - | WP_012577198.1 | -
2-acyl-glycerophospho-ethanolamine acyltransferase (n-C16:1) | 2-Acyl-sn-glycero-3-phosphoethanolamine (n-C16:1) + ATP + Hexadecenoate (n-C16:1) => AMP + Phosphatidylethanolamine (dihexadec-9enoyl, n-C16:1) + Diphosphate | cytosol | - | WP_012577007.1 | -
2-acyl-glycerophospho-glycerol acyltransferase (n-C16:1) | 2-Acyl-sn-glycero-3-phosphoglycerol (n-C16:1) + ATP + Hexadecenoate (n-C16:1) => AMP + Phosphatidylglycerol (dihexadec-9-enoyl, n-C16:1) + Diphosphate | cytosol | - | WP_012577007.1 | -
Acyl-(acyl carrier protein):phosphate acyltransferase (C18:0) | H+ + Octadecanoyl-ACP (n-C18:0ACP) + Phosphate => Acyl carrier protein + Octadecanoyl-phosphate (n-C18:0) | cytosol | - | - | -
Acylphosphatase (C18:0) | H2O + Octadecanoyl-phosphate (n-C18:0) => 2 H+ + Octadecanoate (n-C18:0) + Phosphate | cytosol | - | WP_012577198.1 | -
2-acyl-glycerophospho-ethanolamine acyltransferase (n-C18:0) | 2-Acyl-sn-glycero-3-phosphoethanolamine (n-C18:0) + ATP + Octadecanoate (n-C18:0) => AMP + Phosphatidylethanolamine (dioctadecanoyl, n-C18:0) + Diphosphate | cytosol | 2.3.1.40 | WP_012577007.1 | -
2-acyl-glycerophospho-glycerol acyltransferase (n-C18:0) | 2-Acyl-sn-glycero-3-phosphoglycerol (n-C18:0) + ATP + Octadecanoate (n-C18:0) => AMP + Phosphatidylglycerol (dioctadecanoyl, n-C18:0) + Diphosphate | cytosol | - | WP_012577007.1 | -
Acyl-(acyl carrier protein):phosphate acyltransferase (C18:1) | H+ + Cis-octadec-11-enoyl-[acyl-carrier protein] (n-C18:1) + Phosphate => Acyl carrier protein + Octadecanoyl-phosphate (n-C18:1) | cytosol | - | - | -
Acylphosphatase (C18:1) | H2O + Octadecanoyl-phosphate (n-C18:1) => 2 H+ + Octadecenoate (n-C18:1) + Phosphate | cytosol | - | WP_012577198.1 | -
2-acyl-glycerophospho-ethanolamine acyltransferase (n-C18:1) | 2-Acyl-sn-glycero-3-phosphoethanolamine (n-C18:1) + ATP + Octadecenoate (n-C18:1) => AMP + Phosphatidylethanolamine (dioctadec-11-enoyl, n-C18:1) + Diphosphate | cytosol | - | WP_012577007.1 | -
2-acyl-glycerophospho-glycerol acyltransferase (n-C18:1) | 2-Acyl-sn-glycero-3-phosphoglycerol (n-C18:1) + ATP + Octadecenoate (n-C18:1) => AMP + Phosphatidylglycerol (dioctadec-11-enoyl, n-C18:1) + Diphosphate | cytosol | - | WP_012577007.1 | -
Aldose reductase (acetol) | Acetol + H+ + NADH => (R)-Propane-1,2-diol + NAD+ | cytosol | - | - | -
Diacylglycerol kinase (n-C12:0) | 1,2-Diacyl-sn-glycerol (didodecanoyl, n-C12:0) + ATP => ADP + H+ + 1,2-didodecanoyl-sn-glycerol 3-phosphate | cytosol | - | - | -
CDP-diacylglycerol synthetase (n-C12:0) | CTP + H+ + 1,2-didodecanoyl-sn-glycerol 3-phosphate => CDP-1,2-didodecanoylglycerol + Diphosphate | cytosol | 2.7.7.41 | WP_012577412.1 | -
Phosphatidylglycerol synthase (n-C12:0) | CDP-1,2-didodecanoylglycerol + Glycerol 3-phosphate => CMP + H+ + Phosphatidylglycerophosphate (didodecanoyl, n-C12:0) | cytosol | 2.7.8.5 | WP_014484742.1 | -
Diacylglycerol kinase (n-C14:0) | 1,2-Diacyl-sn-glycerol (ditetradecanoyl, n-C14:0) + ATP => ADP + H+ + 1,2-ditetradecanoyl-sn-glycerol 3-phosphate | cytosol | - | - | -
CDP-diacylglycerol synthetase (n-C14:0) | CTP + H+ + 1,2-ditetradecanoyl-sn-glycerol 3-phosphate => CDP-1,2-ditetradecanoylglycerol + Diphosphate | cytosol | 2.7.7.41 | WP_012577412.1 | -
Phosphatidylglycerol synthase (n-C14:0) | CDP-1,2-ditetradecanoylglycerol + Glycerol 3-phosphate => CMP + H+ + Phosphatidylglycerophosphate (ditetradecanoyl, n-C14:0) | cytosol | - | WP_014484742.1 | -
Diacylglycerol kinase (n-C14:1) | 1,2-Diacyl-sn-glycerol (ditetradec-7-enoyl, n-C14:1) + ATP => ADP + H+ + 1,2-ditetradec-7-enoyl-sn-glycerol 3-phosphate | cytosol | - | - | -
CDP-diacylglycerol synthetase (n-C14:1) | CTP + H+ + 1,2-ditetradec-7-enoyl-sn-glycerol 3-phosphate => CDP-1,2-ditetradec-7-enoylglycerol + Diphosphate | cytosol | 2.7.7.41 | WP_012577412.1 | -
Phosphatidylglycerol synthase (n-C14:1) | CDP-1,2-ditetradec-7-enoylglycerol + Glycerol 3-phosphate => CMP + H+ + Phosphatidylglycerophosphate (ditetradec-7-enoyl, n-C14:1) | cytosol | - | - | -
Diacylglycerol kinase (n-C16:0) | 1,2-Diacyl-sn-glycerol (dihexadecanoyl, n-C16:0) + ATP => ADP + H+ + 1,2-dihexadecanoyl-sn-glycerol 3-phosphate | cytosol | 2.7.1.107 | - | -
CDP-diacylglycerol synthetase (n-C16:0) | CTP + H+ + 1,2-dihexadecanoyl-sn-glycerol 3-phosphate => CDP-1,2-dihexadecanoylglycerol + Diphosphate | cytosol | 2.7.7.41 | WP_012577412.1 | -
Phosphatidylglycerol synthase (n-C16:0) | CDP-1,2-dihexadecanoylglycerol + Glycerol 3-phosphate => CMP + H+ + Phosphatidylglycerophosphate (dihexadecanoyl, n-C16:0) | cytosol | 2.7.8.5 | WP_014484742.1 | -
Diacylglycerol kinase (n-C16:1) | 1,2-Diacyl-sn-glycerol (dihexadec-9-enoyl, n-C16:1) + ATP => ADP + H+ + 1,2-dihexadec-9-enoyl-sn-glycerol 3-phosphate | cytosol | - | - | -
CDP-diacylglycerol synthetase (n-C16:1) | CTP + H+ + 1,2-dihexadec-9-enoyl-sn-glycerol 3-phosphate => CDP-1,2-dihexadec-9-enoylglycerol + Diphosphate | cytosol | 2.7.7.41 | WP_012577412.1 | -
Phosphatidylglycerol synthase (n-C16:1) | CDP-1,2-dihexadec-9-enoylglycerol + Glycerol 3-phosphate => CMP + H+ + Phosphatidylglycerophosphate (dihexadec-9-enoyl, n-C16:1) | cytosol | 2.7.8.5 | WP_014484742.1 | -
Diacylglycerol kinase (n-C18:1) | 1,2-Diacyl-sn-glycerol (dioctadec-11-enoyl, n-C18:1) + ATP => ADP + H+ + 1,2-dioctadec-11-enoyl-sn-glycerol 3-phosphate | cytosol | - | - | -
CDP-diacylglycerol synthetase (n-C18:1) | CTP + H+ + 1,2-dioctadec-11-enoyl-sn-glycerol 3-phosphate => CDP-1,2-dioctadec-11-enoylglycerol + Diphosphate | cytosol | 2.7.7.41 | WP_012577412.1 | -
Phosphatidylglycerol synthase (n-C18:1) | CDP-1,2-dioctadec-11-enoylglycerol + Glycerol 3-phosphate => CMP + H+ + Phosphatidylglycerophosphate (dioctadec-11-enoyl, n-C18:1) | cytosol | 2.7.8.5 | WP_014484742.1 | -
Glycerophosphodiester phosphodiesterase (Glycerophosphocholine) | Sn-Glycero-3-phosphocholine + H2O => Choline + Glycerol 3-phosphate + H+ | cytosol | 3.1.4.46 | WP_012578593.1 | -
Glycerol-3-phosphate acyltransferase (C12:0) | Dodecanoyl-ACP (n-C12:0ACP) + Glycerol 3-phosphate => 1-dodecanoyl-sn-glycerol 3-phosphate + Acyl carrier protein | cytosol | 2.3.1.15 | - | -
1-tetradecanoyl-sn-glycerol 3-phosphate O-acyltransferase (n-C12:0) | 1-dodecanoyl-sn-glycerol 3-phosphate + Dodecanoyl-ACP (n-C12:0ACP) => Acyl carrier protein + 1,2-didodecanoyl-sn-glycerol 3-phosphate | cytosol | 2.3.1.51 | WP_012577321.1 | -
Glycerol-3-phosphate acyltransferase (C14:0) | Glycerol 3-phosphate + Myristoyl-ACP (n-C14:0ACP) => 1-tetradecanoyl-sn-glycerol 3-phosphate + Acyl carrier protein | cytosol | 2.3.1.15 | - | -
1-tetradecanoyl-sn-glycerol 3-phosphate O-acyltransferase (n-C14:0) | 1-tetradecanoyl-sn-glycerol 3-phosphate + Myristoyl-ACP (n-C14:0ACP) => Acyl carrier protein + 1,2-ditetradecanoyl-sn-glycerol 3-phosphate | cytosol | 2.3.1.51 | WP_012577321.1 | -
Glycerol-3-phosphate acyltransferase (C14:1) | Glycerol 3-phosphate + Cis-tetradec-7-enoyl-[acyl-carrier protein] (n-C14:1) => 1-tetradec-7-enoyl-sn-glycerol 3-phosphate + Acyl carrier protein | cytosol | 2.3.1.15 | - | -
1-tetradec-7-enoyl-sn-glycerol 3-phosphate O-acyltransferase (n-C14:1) | 1-tetradec-7-enoyl-sn-glycerol 3-phosphate + Cis-tetradec-7-enoyl-[acyl-carrier protein] (n-C14:1) => Acyl carrier protein + 1,2-ditetradec-7-enoyl-sn-glycerol 3-phosphate | cytosol | 2.3.1.51 | WP_012577321.1 | -
Glycerol-3-phosphate acyltransferase (C16:0) | Glycerol 3-phosphate + Palmitoyl-ACP (n-C16:0ACP) => 1-hexadecanoyl-sn-glycerol 3-phosphate + Acyl carrier protein | cytosol | 2.3.1.15 | - | -
1-hexadecanoyl-sn-glycerol 3-phosphate O-acyltransferase (n-C16:0) | 1-hexadecanoyl-sn-glycerol 3-phosphate + Palmitoyl-ACP (n-C16:0ACP) => Acyl carrier protein + 1,2-dihexadecanoyl-sn-glycerol 3-phosphate | cytosol | 2.3.1.51 | WP_012577321.1 | -
Glycerol-3-phosphate acyltransferase (C16:1) | Glycerol 3-phosphate + Cis-hexadec-9-enoyl-[acyl-carrier protein] (n-C16:1) => 1-hexadec-9-enoyl-sn-glycerol 3-phosphate + Acyl carrier protein | cytosol | 2.3.1.15 | - | -
1-hexadec-7-enoyl-sn-glycerol 3-phosphate O-acyltransferase (n-C16:1) | 1-hexadec-9-enoyl-sn-glycerol 3-phosphate + Cis-hexadec-9-enoyl-[acyl-carrier protein] (n-C16:1) => Acyl carrier protein + 1,2-dihexadec-9-enoyl-sn-glycerol 3-phosphate | cytosol | 2.3.1.51 | WP_012577321.1 | -
Glycerol-3-phosphate acyltransferase (C18:0) | Glycerol 3-phosphate + Octadecanoyl-ACP (n-C18:0ACP) => 1-octadecanoyl-sn-glycerol 3-phosphate + Acyl carrier protein | cytosol | 2.3.1.15 | - | -
1-octadecanoyl-sn-glycerol 3-phosphate O-acyltransferase (n-C18:0) | 1-octadecanoyl-sn-glycerol 3-phosphate + Octadecanoyl-ACP (n-C18:0ACP) => Acyl carrier protein + 1,2-dioctadecanoyl-sn-glycerol 3-phosphate | cytosol | 2.3.1.51 | WP_012577321.1 | -
CDP-diacylglycerol synthetase (n-C18:0) | CTP + H+ + 1,2-dioctadecanoyl-sn-glycerol 3-phosphate => CDP-1,2-dioctadecanoylglycerol + Diphosphate | cytosol | 2.7.7.41 | WP_012577412.1 | -
Phosphatidylglycerol synthase (n-C18:0) | CDP-1,2-dioctadecanoylglycerol + Glycerol 3-phosphate => CMP + H+ + Phosphatidylglycerophosphate (dioctadecanoyl, n-C18:0) | cytosol | 2.7.8.5 | WP_014484742.1 | -
Glycerol-3-phosphate acyltransferase (C18:1) | Glycerol 3-phosphate + Cis-octadec-11-enoyl-[acyl-carrier protein] (n-C18:1) => 1-octadec-11-enoyl-sn-glycerol 3-phosphate + Acyl carrier protein | cytosol | 2.3.1.15 | - | -
1-octadec-7-enoyl-sn-glycerol 3-phosphate O-acyltransferase (n-C18:1) | 1-octadec-11-enoyl-sn-glycerol 3-phosphate + Cis-octadec-11-enoyl-[acyl-carrier protein] (n-C18:1) => Acyl carrier protein + 1,2-dioctadec-11-enoyl-sn-glycerol 3-phosphate | cytosol | 2.3.1.51 | WP_012577321.1 | -
Glycerol-3-phosphate dehydrogenase (NAD) | Glycerol 3-phosphate + NAD+ <=> Dihydroxyacetone phosphate + H+ + NADH | cytosol | 1.1.1.94 | WP_012576752.1 | -
Glycerophosphodiester phosphodiesterase (Glycerophosphoethanolamine) | Sn-Glycero-3-phosphoethanolamine + H2O => Ethanolamine + Glycerol 3-phosphate + H+ | cytosol | 3.1.4.46 | WP_012578593.1 | -
Glycerophosphodiester phosphodiesterase (Glycerophosphoserine) | Glycerophosphoserine + H2O => Glycerol 3-phosphate + H+ + L-Serine | cytosol | 3.1.4.46 | WP_012578593.1 | -
Glycerophosphodiester phosphodiesterase (Glycerophosphoinositol) | Sn-Glycero-3-phospho-1-inositol + H2O => Glycerol 3-phosphate + H+ + Myo-Inositol | cytosol | 3.1.4.44 | WP_012578593.1 | -
Lysophospholipase L2 (2-acylglycerophosphoglycerol, n-C14:1) | 2-Acyl-sn-glycero-3-phosphoglycerol (n-C14:1) + H2O => Glycerophosphoglycerol + H+ + Tetradecenoate (n-C14:1) | cytosol | - | - | -
Glycerophosphodiester phosphodiesterase (Glycerophosphoglycerol) | Glycerophosphoglycerol + H2O => Glycerol + Glycerol 3-phosphate + H+ | cytosol | 3.1.4.46 | WP_012578593.1 | -
Lysophospholipase L2 (2-acylglycerophosphoglycerol, n-C16:1) | 2-Acyl-sn-glycero-3-phosphoglycerol (n-C16:1) + H2O => Glycerophosphoglycerol + H+ + Hexadecenoate (n-C16:1) | cytosol | - | - | -
Phosphatidate phosphatase (periplasmic, n-C12:0) | H2O + 1,2-didodecanoyl-sn-glycerol 3-phosphate => 1,2-Diacyl-sn-glycerol (didodecanoyl, n-C12:0) + Phosphate | periplasm | - | - | -
Phosphatidate phosphatase (periplasmic, n-C14:0) | H2O + 1,2-ditetradecanoyl-sn-glycerol 3-phosphate => 1,2-Diacyl-sn-glycerol (ditetradecanoyl, n-C14:0) + Phosphate | periplasm | - | - | -
Phosphatidate phosphatase (periplasmic, n-C14:1) | H2O + 1,2-ditetradec-7-enoyl-sn-glycerol 3-phosphate => 1,2-Diacyl-sn-glycerol (ditetradec-7-enoyl, n-C14:1) + Phosphate | periplasm | - | - | -
Phosphatidate phosphatase (periplasmic, n-C16:0) | H2O + 1,2-dihexadecanoyl-sn-glycerol 3-phosphate => 1,2-Diacyl-sn-glycerol (dihexadecanoyl, n-C16:0) + Phosphate | periplasm | 3.1.3.4 | - | -
Phosphatidate phosphatase (periplasmic, n-C16:1) | H2O + 1,2-dihexadec-9-enoyl-sn-glycerol 3-phosphate => 1,2-Diacyl-sn-glycerol (dihexadec-9-enoyl, n-C16:1) + Phosphate | periplasm | - | - | -
Phosphatidate phosphatase (periplasmic, n-C18:1) | H2O + 1,2-dioctadec-11-enoyl-sn-glycerol 3-phosphate => 1,2-Diacyl-sn-glycerol (dioctadec-11-enoyl, n-C18:1) + Phosphate | periplasm | - | - | -
Phosphatidylglycerol phosphate phosphatase (periplasm, n-C14:0) | H2O + Phosphatidylglycerophosphate (didodecanoyl, n-C12:0) => Phosphatidylglycerol (didodecanoyl, n-C12:0) + Phosphate | periplasm | 3.1.3.27 | - | -
Phospholipase A1 (phosphatidylglycerol, n-C12:0) (periplasm) | H2O + Phosphatidylglycerol (didodecanoyl, n-C12:0) => 2-Acyl-sn-glycero-3-phosphoglycerol (n-C12:0) + Dodecanoate (n-C12:0) + H+ | periplasm | - | - | -
Phospholipase A2 (phosphatidylglycerol, n-C12:0) (periplasm) | H2O + Phosphatidylglycerol (didodecanoyl, n-C12:0) => 1-Acyl-sn-glycero-3-phosphoglycerol (n-C12:0) + Dodecanoate (n-C12:0) + H+ | periplasm | - | - | -
Lysophospholipase L1 (2-acylglycerophosphoglycerol, n-C12:0) (periplasm) | 1-Acyl-sn-glycero-3-phosphoglycerol (n-C12:0) + H2O => Dodecanoate (n-C12:0) + Glycerophosphoglycerol + H+ | periplasm | - | - | -
Phosphatidylglycerol phosphate phosphatase (periplasm, n-C14:0) | H2O + Phosphatidylglycerophosphate (ditetradecanoyl, n-C14:0) => Phosphatidylglycerol (ditetradecanoyl, n-C14:0) + Phosphate | periplasm | - | - | -
Phospholipase A1 (phosphatidylglycerol, n-C14:0) (periplasm) | H2O + Phosphatidylglycerol (ditetradecanoyl, n-C14:0) => 2-Acyl-sn-glycero-3-phosphoglycerol (n-C14:0) + H+ + Tetradecanoate (n-C14:0) | periplasm | - | - | -
Phospholipase A2 (phosphatidylglycerol, n-C14:0) (periplasm) | H2O + Phosphatidylglycerol (ditetradecanoyl, n-C14:0) => 1-Acyl-sn-glycero-3-phosphoglycerol (n-C14:0) + H+ + Tetradecanoate (n-C14:0) | periplasm | - | - | -
Lysophospholipase L1 (2-acylglycerophosphoglycerol, n-C14:0) (periplasm) | 1-Acyl-sn-glycero-3-phosphoglycerol (n-C14:0) + H2O => Glycerophosphoglycerol + H+ + Tetradecanoate (n-C14:0) | periplasm | - | - | -
Phosphatidylglycerol phosphate phosphatase (periplasm, n-C14:1) | H2O + Phosphatidylglycerophosphate (ditetradec-7-enoyl, n-C14:1) => Phosphatidylglycerol (ditetradec-7-enoyl, n-C14:1) + Phosphate | periplasm | - | - | -
Phospholipase A1 (phosphatidylglycerol, n-C14:1) (periplasm) | H2O + Phosphatidylglycerol (ditetradec-7-enoyl, n-C14:1) => 2-Acyl-sn-glycero-3-phosphoglycerol (n-C14:1) + H+ + Tetradecenoate (n-C14:1) | periplasm | - | - | -
Phosphatidylglycerol phosphate phosphatase (periplasm, n-C16:0) | H2O + Phosphatidylglycerophosphate (dihexadecanoyl, n-C16:0) => Phosphatidylglycerol (dihexadecanoyl, n-C16:0) + Phosphate | periplasm | 3.1.3.27 | - | -
Phospholipase A1 (phosphatidylglycerol, n-C16:0) (periplasm) | H2O + Phosphatidylglycerol (dihexadecanoyl, n-C16:0) => 2-Acyl-sn-glycero-3-phosphoglycerol (n-C16:0) + H+ + Hexadecanoate (n-C16:0) | periplasm | - | - | -
Phospholipase A2 (phosphatidylglycerol, n-C16:0) (periplasm) | H2O + Phosphatidylglycerol (dihexadecanoyl, n-C16:0) => 1-Acyl-sn-glycero-3-phosphoglycerol (n-C16:0) + H+ + Hexadecanoate (n-C16:0) | periplasm | - | - | -
Lysophospholipase L1 (2-acylglycerophosphoglycerol, n-C16:0) (periplasm) | 1-Acyl-sn-glycero-3-phosphoglycerol (n-C16:0) + H2O => Glycerophosphoglycerol + H+ + Hexadecanoate (n-C16:0) | periplasm | - | - | -
Phosphatidylglycerol phosphate phosphatase (periplasm, n-C16:1) | H2O + Phosphatidylglycerophosphate (dihexadec-9-enoyl, n-C16:1) => Phosphatidylglycerol (dihexadec-9-enoyl, n-C16:1) + Phosphate | periplasm | 3.1.3.27 | - | -
Phospholipase A1 (phosphatidylglycerol, n-C16:1) (periplasm) | H2O + Phosphatidylglycerol (dihexadec-9-enoyl, n-C16:1) => 2-Acyl-sn-glycero-3-phosphoglycerol (n-C16:1) + H+ + Hexadecenoate (n-C16:1) | periplasm | - | - | -
Phosphatidylglycerol phosphate phosphatase (periplasm, n-C18:0) | H2O + Phosphatidylglycerophosphate (dioctadecanoyl, n-C18:0) => Phosphatidylglycerol (dioctadecanoyl, n-C18:0) + Phosphate | periplasm | 3.1.3.27 | - | -
Phospholipase A1 (phosphatidylglycerol, n-C18:0) (periplasm) | H2O + Phosphatidylglycerol (dioctadecanoyl, n-C18:0) => 2-Acyl-sn-glycero-3-phosphoglycerol (n-C18:0) + H+ + Octadecanoate (n-C18:0) | periplasm | - | - | -
Phospholipase A2 (phosphatidylglycerol, n-C18:0) (periplasm) | H2O + Phosphatidylglycerol (dioctadecanoyl, n-C18:0) => 1-Acyl-sn-glycero-3-phosphoglycerol (n-C18:0) + H+ + Octadecanoate (n-C18:0) | periplasm | - | - | -
Lysophospholipase L1 (2-acylglycerophosphoglycerol, n-C18:0) (periplasm) | 1-Acyl-sn-glycero-3-phosphoglycerol (n-C18:0) + H2O => Glycerophosphoglycerol + H+ + Octadecanoate (n-C18:0) | periplasm | - | - | -
Phosphatidylglycerol phosphate phosphatase (periplasm, n-C18:1) | H2O + Phosphatidylglycerophosphate (dioctadec-11-enoyl, n-C18:1) => Phosphatidylglycerol (dioctadec-11-enoyl, n-C18:1) + Phosphate | periplasm | 3.1.3.27 | - | -
Phospholipase A1 (phosphatidylglycerol, n-C18:1) (periplasm) | H2O + Phosphatidylglycerol (dioctadec-11-enoyl, n-C18:1) => 2-Acyl-sn-glycero-3-phosphoglycerol (n-C18:1) + H+ + Octadecenoate (n-C18:1) | periplasm | - | - | -
Phospholipase A2 (phosphatidylglycerol, n-C18:1) (periplasm) | H2O + Phosphatidylglycerol (dioctadec-11-enoyl, n-C18:1) => 1-Acyl-sn-glycero-3-phosphoglycerol (n-C18:1) + H+ + Octadecenoate (n-C18:1) | periplasm | - | - | -
Lysophospholipase L1 (2-acylglycerophosphoglycerol, n-C18:1) (periplasm) | 1-Acyl-sn-glycero-3-phosphoglycerol (n-C18:1) + H2O => Glycerophosphoglycerol + H+ + Octadecenoate (n-C18:1) | periplasm | - | - | -
Phospholipase A1 (phosphatidylethanolamine, n-C12:0) (periplasm) | H2O + Phosphatidylethanolamine (didodecanoyl, n-C12:0) => 2-Acyl-sn-glycero-3-phosphoethanolamine (n-C12:0) + Dodecanoate (n-C12:0) + H+ | periplasm | - | - | -
Phospholipase A1 (phosphatidylethanolamine, n-C14:0) (periplasm) | H2O + Phosphatidylethanolamine (ditetradecanoyl, n-C14:0) => 2-Acyl-sn-glycero-3-phosphoethanolamine (n-C14:0) + H+ + Tetradecanoate (n-C14:0) | periplasm | - | - | -
Phospholipase A1 (phosphatidylethanolamine, n-C14:1) (periplasm) | H2O + Phosphatidylethanolamine (ditetradec-7-enoyl, n-C14:1) => 2-Acyl-sn-glycero-3-phosphoethanolamine (n-C14:1) + H+ + Tetradecenoate (n-C14:1) | periplasm | - | - | -
Phospholipase A1 (phosphatidylethanolamine, n-C16:0) (periplasm) | H2O + Phosphatidylethanolamine (dihexadecanoyl, n-C16:0) => 2-Acyl-sn-glycero-3-phosphoethanolamine (n-C16:0) + H+ + Hexadecanoate (n-C16:0) | periplasm | 3.1.1.32 | - | -
Phospholipase A1 (phosphatidylethanolamine, n-C16:1) (periplasm) | H2O + Phosphatidylethanolamine (dihexadec-9enoyl, n-C16:1) => 2-Acyl-sn-glycero-3-phosphoethanolamine (n-C16:1) + H+ + Hexadecenoate (n-C16:1) | periplasm | - | - | -
Phospholipase A1 (phosphatidylethanolamine, n-C18:0) (periplasm) | H2O + Phosphatidylethanolamine (dioctadecanoyl, n-C18:0) => 2-Acyl-sn-glycero-3-phosphoethanolamine (n-C18:0) + H+ + Octadecanoate (n-C18:0) | periplasm | 3.1.1.32 | - | -
Phospholipase A1 (phosphatidylethanolamine, n-C18:1) (periplasm) | H2O + Phosphatidylethanolamine (dioctadec-11-enoyl, n-C18:1) => 2-Acyl-sn-glycero-3-phosphoethanolamine (n-C18:1) + H+ + Octadecenoate (n-C18:1) | periplasm | - | - | -
Phospholipase A2 (phosphatidate, n-C18:0) (periplasm) | H2O + 1,2-dioctadecanoyl-sn-glycerol 3-phosphate => 1-octadecanoyl-sn-glycerol 3-phosphate + H+ + Octadecanoate (n-C18:0) | periplasm | 3.1.1.4 | - | -
Lysophospholipase L1 (2-acylglycerophosphotidate, n-C18:0) (periplasm) | 1-octadecanoyl-sn-glycerol 3-phosphate + H2O => Glycerol 3-phosphate + H+ + Octadecanoate (n-C18:0) | periplasm | 3.1.1.5 | - | -
Sulfite reductase | 5 H+ + 3 NADH + Sulfite => 3 H2O + Hydrogen sulfide + 3 NAD+ | cytosol | - | - | -

Genes: WP_012577007.1, WP_012577321.1, WP_012577198.1, WP_012577412.1, WP_012576752.1, WP_012578593.1, WP_014484742.1

Subsystem: Glycerophospholipid metabolism